Butanoate metabolism in Escherichia coli KTE60
Subsystem of AGORA2 Escherichia coli KTE60, a genome-scale metabolic model of Escherichia coli KTE60, version 2.01. It holds 11 reactions and 13 genes.

reaction | equation | compartment | EC | gene rule | PMID
2-hydroxyglutarate dehydrogenase | 2-Oxoglutarate + H+ + NADH <-> 2-hydroxyglutarate + NAD+ | cytosol | 1.1.99.2 | WP_001305290.1 | -
Acetyl-CoA:acetoacetyl-CoA transferase, reversible | Acetoacetyl-CoA + Acetate <-> Acetoacetate + Acetyl-CoA | cytosol | 2.8.3.8 | (A1SS_RS01940 or A1SS_RS22785 or A1SS_RS18935) and (A1SS_RS22785 or A1SS_RS18940 or A1SS_RS01940) | -
(R)-3-Hydroxybutanoate:NAD+ oxidoreductase | (R)-3-hydroxybutyrate + NAD+ <-> Acetoacetate + H+ + NADH | cytosol | 1.1.1.30 | A1SS_RS16800 | -
Acetyl-CoA:butyrate-CoA transferase, reversible | Acetate + Butanoyl-CoA <-> Acetyl-CoA + Butyrate | cytosol | 2.8.3.8 | (A1SS_RS22785 or A1SS_RS18935 or A1SS_RS01940) and (A1SS_RS18940 or A1SS_RS01940 or A1SS_RS22785) | -
glutaryl-CoA dehydrogenase | FAD + glutaryl-CoA(5-) + H+ -> crotonoyl-CoA(4-) + CO2 + FADH2 | cytosol | 1.3.8.6 | - | -
acyl-CoA dehydrogenase (butanoyl-CoA) | crotonoyl-CoA(4-) + H+ + NADH <-> Butanoyl-CoA + NAD+ | cytosol | 1.3.8.1 | A1SS_RS09155 | -
malate decarboxylating oxidoreductase (decarboxylating) | D-Malate + NAD+ -> CO2 + NADH + Pyruvate | cytosol | 1.1.1.83 | A1SS_RS0124695 and A1SS_RS0124695 | -
acetoacetyl-CoA reductase reversible | Acetoacetyl-CoA + H+ + NADPH -> (S)-3-hydroxybutanoyl-CoA(4-) + NADP+ | cytosol | - | WP_000982270.1 or WP_000982270.1 | -
(S)-3-Hydroxybutanoyl-coa[c] 3-epimerase | (S)-3-hydroxybutanoyl-CoA(4-) <-> (R)-3-hydroxybutanoyl-CoA(4-) | cytosol | 5.1.2.3 | (A1SS_RS18375 or A1SS_RS10960) or (A1SS_RS10960 or A1SS_RS18375) | -
succinate-semialdehyde dehydrogenase (NAD), reversible | H2O + NAD+ + Succinic semialdehyde <-> 2 H+ + NADH + Succinate | cytosol | 1.2.1.16, 1.2.1.24 | A1SS_RS02840 | -
succinate-semialdehyde dehydrogenase (NADP), reversible | H2O + NADP+ + Succinic semialdehyde <-> 2 H+ + NADPH + Succinate | cytosol | 1.2.1.16 | A1SS_RS17185 | -